Heme degradation in Homo sapiens
Subsystem of blankName (QuantitativeBiology/ai-hackathon-humangem), a genome-scale metabolic model of Homo sapiens. It holds 3 reactions and 3 genes.

1. Heme Oxygenase 1 (MAR01450), EC 1.14.99.3
   5 H+ + heme + 3 NADPH + 3 O2 → biliverdin + CO + Fe2+ + 3 H2O + 3 NADP+  (cytosol)
   Genes: HMOX1 or HMOX2
   Evidence: PMID 16356137
   MetaNetX MNXR100681

2. Bilirubin Di-Glucuronide Production (MAR07813)
   bilirubin-monoglucuronoside + UDP-glucuronate → bilirubin-bisglucuronoside + UDP  (endoplasmic reticulum)
   Genes: UGT1A8
   Evidence: PMID 6806320, 19880533

3. UDP-Glucuronosyltransferase 1-10 Precursor, Cytosol (MAR11321)
   bilirubin + UDP-glucuronate ⇌ bilirubin-monoglucuronoside + UDP  (cytosol)
   Evidence: PMID 21749716

Genes: HMOX1, HMOX2, UGT1A8